Pathway: Fatty acid metabolism - Aeromicrobium wangtongii
KEGG pathway awn01212
Organism: Aeromicrobium wangtongii (Prokaryotes > Bacteria > Actinomycetota > Aeromicrobium)
Derived from the reference map by orthology, which does not show that the pathway is active here.
Class: Pathway map

## Fatty acid biosynthesis, elongation (module M00083, complete in this genome)
Step 1: Acetyl-[acyl-carrier protein] + Malonyl-[acyl-carrier protein] => Acetoacetyl-[acp]. Acetyl-[acyl-carrier protein] + Malonyl-[acyl-carrier protein] <=> Acetoacetyl-[acp] + CO2 + Acyl-carrier protein (R04355, EC 2.3.1.-). Catalysed by fatty acid synthase, bacteria type: NQV15_05190.
Step 2: Acetoacetyl-[acp] => (3R)-3-Hydroxybutanoyl-[acyl-carrier protein]. (3R)-3-Hydroxybutanoyl-[acyl-carrier protein] + NADP+ <=> Acetoacetyl-[acp] + NADPH + H+ (R04533, EC 1.1.1.100, 2.3.1.-). Catalysed by 3-oxoacyl-[acyl-carrier protein] reductase: NQV15_01780, NQV15_03840, fabG (NQV15_05225), NQV15_07585, NQV15_07795, NQV15_08295; fatty acid synthase, bacteria type: NQV15_05190.
Step 3: (3R)-3-Hydroxybutanoyl-[acyl-carrier protein] => But-2-enoyl-[acyl-carrier protein]. (3R)-3-Hydroxybutanoyl-[acyl-carrier protein] <=> But-2-enoyl-[acyl-carrier protein] + H2O (R04428, EC 2.3.1.-). Catalysed by fatty acid synthase, bacteria type: NQV15_05190.
Step 4: But-2-enoyl-[acyl-carrier protein] => Butyryl-[acp]. Butyryl-[acp] + NAD+ <=> But-2-enoyl-[acyl-carrier protein] + NADH + H+ (R04429, EC 2.3.1.-). Catalysed by fatty acid synthase, bacteria type: NQV15_05190. Alternatively: Butyryl-[acp] + NADP+ <=> But-2-enoyl-[acyl-carrier protein] + NADPH + H+ (R04430, EC 1.3.1.104). Catalysed by enoyl-[acyl-carrier protein] reductase III: NQV15_07675, NQV15_14330.
Step 5: Butyryl-[acp] + Malonyl-[acyl-carrier protein] => 3-Oxohexanoyl-[acp]. Butyryl-[acp] + Malonyl-[acyl-carrier protein] <=> 3-Oxohexanoyl-[acp] + CO2 + Acyl-carrier protein (R04952, EC 2.3.1.-). Catalysed by fatty acid synthase, bacteria type: NQV15_05190.
Step 6: 3-Oxohexanoyl-[acp] => (3R)-3-Hydroxyhexanoyl-[acyl-carrier protein]. (3R)-3-Hydroxyhexanoyl-[acyl-carrier protein] + NADP+ <=> 3-Oxohexanoyl-[acp] + NADPH + H+ (R04953, EC 1.1.1.100, 2.3.1.-). Catalysed by 3-oxoacyl-[acyl-carrier protein] reductase: NQV15_01780, NQV15_03840, fabG, NQV15_07585, NQV15_07795, NQV15_08295; fatty acid synthase, bacteria type: NQV15_05190.
Step 7: (3R)-3-Hydroxyhexanoyl-[acyl-carrier protein] => trans-Hex-2-enoyl-[acp]. (3R)-3-Hydroxyhexanoyl-[acyl-carrier protein] <=> trans-Hex-2-enoyl-[acp] + H2O (R04954, EC 2.3.1.-). Catalysed by fatty acid synthase, bacteria type: NQV15_05190.
Step 8: trans-Hex-2-enoyl-[acp] => Hexanoyl-[acp]. Hexanoyl-[acp] + NAD+ <=> trans-Hex-2-enoyl-[acp] + NADH + H+ (R04955, EC 2.3.1.-). Catalysed by fatty acid synthase, bacteria type: NQV15_05190. Alternatively: Hexanoyl-[acp] + NADP+ <=> trans-Hex-2-enoyl-[acp] + NADPH + H+ (R04956, EC 1.3.1.104). Catalysed by enoyl-[acyl-carrier protein] reductase III: NQV15_07675, NQV15_14330.
Step 9: Hexanoyl-[acp] + Malonyl-[acyl-carrier protein] => 3-Oxooctanoyl-[acp]. Hexanoyl-[acp] + Malonyl-[acyl-carrier protein] <=> 3-Oxooctanoyl-[acp] + CO2 + Acyl-carrier protein (R04957, EC 2.3.1.-). Catalysed by fatty acid synthase, bacteria type: NQV15_05190.
Step 10: 3-Oxooctanoyl-[acp] => (3R)-3-Hydroxyoctanoyl-[acyl-carrier protein]. (3R)-3-Hydroxyoctanoyl-[acyl-carrier protein] + NADP+ <=> 3-Oxooctanoyl-[acp] + NADPH + H+ (R04536, EC 1.1.1.100, 2.3.1.-). Catalysed by 3-oxoacyl-[acyl-carrier protein] reductase: NQV15_01780, NQV15_03840, fabG, NQV15_07585, NQV15_07795, NQV15_08295; fatty acid synthase, bacteria type: NQV15_05190.
Step 11: (3R)-3-Hydroxyoctanoyl-[acyl-carrier protein] => trans-Oct-2-enoyl-[acp]. (3R)-3-Hydroxyoctanoyl-[acyl-carrier protein] <=> trans-Oct-2-enoyl-[acp] + H2O (R04537, EC 2.3.1.-). Catalysed by fatty acid synthase, bacteria type: NQV15_05190.
Step 12: trans-Oct-2-enoyl-[acp] => Octanoyl-[acp]. Octanoyl-[acp] + NAD+ <=> trans-Oct-2-enoyl-[acp] + NADH + H+ (R04958, EC 2.3.1.-). Catalysed by fatty acid synthase, bacteria type: NQV15_05190. Alternatively: Octanoyl-[acp] + NADP+ <=> trans-Oct-2-enoyl-[acp] + NADPH + H+ (R04959, EC 1.3.1.104). Catalysed by enoyl-[acyl-carrier protein] reductase III: NQV15_07675, NQV15_14330.
Step 13: Octanoyl-[acp] + Malonyl-[acyl-carrier protein] => 3-Oxodecanoyl-[acp]. Octanoyl-[acp] + Malonyl-[acyl-carrier protein] <=> 3-Oxodecanoyl-[acp] + CO2 + Acyl-carrier protein (R04960, EC 2.3.1.-). Catalysed by fatty acid synthase, bacteria type: NQV15_05190.
Step 14: 3-Oxodecanoyl-[acp] => (3R)-3-Hydroxydecanoyl-[acyl-carrier protein]. (3R)-3-Hydroxydecanoyl-[acyl-carrier protein] + NADP+ <=> 3-Oxodecanoyl-[acp] + NADPH (R04534, EC 1.1.1.100, 2.3.1.-). Catalysed by 3-oxoacyl-[acyl-carrier protein] reductase: NQV15_01780, NQV15_03840, fabG, NQV15_07585, NQV15_07795, NQV15_08295; fatty acid synthase, bacteria type: NQV15_05190.
Step 15: (3R)-3-Hydroxydecanoyl-[acyl-carrier protein] => trans-Dec-2-enoyl-[acp]. (3R)-3-Hydroxydecanoyl-[acyl-carrier protein] <=> trans-Dec-2-enoyl-[acp] + H2O (R04535, EC 2.3.1.-). Catalysed by fatty acid synthase, bacteria type: NQV15_05190.
Step 16: trans-Dec-2-enoyl-[acp] => Decanoyl-[acp]. Decanoyl-[acp] + NAD+ <=> trans-Dec-2-enoyl-[acp] + NADH + H+ (R04961, EC 2.3.1.-). Catalysed by fatty acid synthase, bacteria type: NQV15_05190. Alternatively: Decanoyl-[acp] + NADP+ <=> trans-Dec-2-enoyl-[acp] + NADPH + H+ (R04962, EC 1.3.1.104). Catalysed by enoyl-[acyl-carrier protein] reductase III: NQV15_07675, NQV15_14330.
Step 17: Decanoyl-[acp] + Malonyl-[acyl-carrier protein] => 3-Oxododecanoyl-[acp]. Decanoyl-[acp] + Malonyl-[acyl-carrier protein] <=> 3-Oxododecanoyl-[acp] + CO2 + Acyl-carrier protein (R04963, EC 2.3.1.-). Catalysed by fatty acid synthase, bacteria type: NQV15_05190.
Step 18: 3-Oxododecanoyl-[acp] => (3R)-3-Hydroxydodecanoyl-[acyl-carrier protein]. (3R)-3-Hydroxydodecanoyl-[acyl-carrier protein] + NADP+ <=> 3-Oxododecanoyl-[acp] + NADPH + H+ (R04964, EC 1.1.1.100, 2.3.1.-). Catalysed by 3-oxoacyl-[acyl-carrier protein] reductase: NQV15_01780, NQV15_03840, fabG, NQV15_07585, NQV15_07795, NQV15_08295; fatty acid synthase, bacteria type: NQV15_05190.
Step 19: (3R)-3-Hydroxydodecanoyl-[acyl-carrier protein] => trans-Dodec-2-enoyl-[acp]. (3R)-3-Hydroxydodecanoyl-[acyl-carrier protein] <=> trans-Dodec-2-enoyl-[acp] + H2O (R04965, EC 2.3.1.-). Catalysed by fatty acid synthase, bacteria type: NQV15_05190.
Step 20: trans-Dodec-2-enoyl-[acp] => Dodecanoyl-[acyl-carrier protein]. Dodecanoyl-[acyl-carrier protein] + NAD+ <=> trans-Dodec-2-enoyl-[acp] + NADH + H+ (R04724, EC 2.3.1.-). Catalysed by fatty acid synthase, bacteria type: NQV15_05190. Alternatively: Dodecanoyl-[acyl-carrier protein] + NADP+ <=> trans-Dodec-2-enoyl-[acp] + NADPH + H+ (R04725, EC 1.3.1.104). Catalysed by enoyl-[acyl-carrier protein] reductase III: NQV15_07675, NQV15_14330.
Step 21: Dodecanoyl-[acyl-carrier protein] + Malonyl-[acyl-carrier protein] => 3-Oxotetradecanoyl-[acp]. Dodecanoyl-[acyl-carrier protein] + Malonyl-[acyl-carrier protein] <=> 3-Oxotetradecanoyl-[acp] + CO2 + Acyl-carrier protein (R04726, EC 2.3.1.-). Catalysed by fatty acid synthase, bacteria type: NQV15_05190.
Step 22: 3-Oxotetradecanoyl-[acp] => (3R)-3-Hydroxytetradecanoyl-[acyl-carrier protein]. (3R)-3-Hydroxytetradecanoyl-[acyl-carrier protein] + NADP+ <=> 3-Oxotetradecanoyl-[acp] + NADPH + H+ (R04566, EC 1.1.1.100, 2.3.1.-). Catalysed by 3-oxoacyl-[acyl-carrier protein] reductase: NQV15_01780, NQV15_03840, fabG, NQV15_07585, NQV15_07795, NQV15_08295; fatty acid synthase, bacteria type: NQV15_05190.
Step 23: (3R)-3-Hydroxytetradecanoyl-[acyl-carrier protein] => trans-Tetradec-2-enoyl-[acp]. (3R)-3-Hydroxytetradecanoyl-[acyl-carrier protein] <=> trans-Tetradec-2-enoyl-[acp] + H2O (R04568, EC 2.3.1.-). Catalysed by fatty acid synthase, bacteria type: NQV15_05190.
Step 24: trans-Tetradec-2-enoyl-[acp] => Tetradecanoyl-[acp]. Tetradecanoyl-[acp] + NAD+ <=> trans-Tetradec-2-enoyl-[acp] + NADH + H+ (R04966, EC 2.3.1.-). Catalysed by fatty acid synthase, bacteria type: NQV15_05190. Alternatively: Tetradecanoyl-[acp] + NADP+ <=> trans-Tetradec-2-enoyl-[acp] + NADPH + H+ (R04967, EC 1.3.1.104). Catalysed by enoyl-[acyl-carrier protein] reductase III: NQV15_07675, NQV15_14330.
Step 25: Tetradecanoyl-[acp] + Malonyl-[acyl-carrier protein] => 3-Oxohexadecanoyl-[acp]. Tetradecanoyl-[acp] + Malonyl-[acyl-carrier protein] <=> 3-Oxohexadecanoyl-[acp] + CO2 + Acyl-carrier protein (R04968, EC 2.3.1.-). Catalysed by fatty acid synthase, bacteria type: NQV15_05190.
Step 26: 3-Oxohexadecanoyl-[acp] => (3R)-3-Hydroxypalmitoyl-[acyl-carrier protein]. (3R)-3-Hydroxypalmitoyl-[acyl-carrier protein] + NADP+ <=> 3-Oxohexadecanoyl-[acp] + NADPH + H+ (R04543, EC 1.1.1.100, 2.3.1.-). Catalysed by 3-oxoacyl-[acyl-carrier protein] reductase: NQV15_01780, NQV15_03840, fabG, NQV15_07585, NQV15_07795, NQV15_08295; fatty acid synthase, bacteria type: NQV15_05190.
Step 27: (3R)-3-Hydroxypalmitoyl-[acyl-carrier protein] => trans-Hexadec-2-enoyl-[acp]. (3R)-3-Hydroxypalmitoyl-[acyl-carrier protein] <=> trans-Hexadec-2-enoyl-[acp] + H2O (R04544, EC 2.3.1.-). Catalysed by fatty acid synthase, bacteria type: NQV15_05190.
Step 28: trans-Hexadec-2-enoyl-[acp] => Hexadecanoyl-[acp]. Hexadecanoyl-[acp] + NAD+ <=> trans-Hexadec-2-enoyl-[acp] + NADH + H+ (R04969, EC 2.3.1.-). Catalysed by fatty acid synthase, bacteria type: NQV15_05190. Alternatively: Hexadecanoyl-[acp] + NADP+ <=> trans-Hexadec-2-enoyl-[acp] + NADPH + H+ (R04970, EC 1.3.1.104). Catalysed by enoyl-[acyl-carrier protein] reductase III: NQV15_07675, NQV15_14330.

## beta-Oxidation (module M00087, complete in this genome)
Step 1: Palmitoyl-CoA => trans-Hexadec-2-enoyl-CoA. Palmitoyl-CoA + FAD <=> trans-Hexadec-2-enoyl-CoA + FADH2 (R01279, EC 1.3.3.6, 1.3.8.7, 1.3.8.8). Catalysed by acyl-CoA oxidase: NQV15_16315; acyl-CoA dehydrogenase: NQV15_07790, NQV15_08685, NQV15_08950, NQV15_15630, NQV15_17020, NQV15_17510; long-chain-acyl-CoA dehydrogenase: NQV15_05175, NQV15_17705.
Step 2: trans-Hexadec-2-enoyl-CoA <=> (S)-3-Hydroxyhexadecanoyl-CoA. (S)-3-Hydroxyhexadecanoyl-CoA <=> trans-Hexadec-2-enoyl-CoA + H2O (R04738, EC 4.2.1.17). Catalysed by enoyl-CoA hydratase: NQV15_00260, NQV15_12965; 3-hydroxyacyl-CoA dehydrogenase / enoyl-CoA hydratase / 3-hydroxybutyryl-CoA epimerase: NQV15_17690.
Step 3: (S)-3-Hydroxyhexadecanoyl-CoA <=> 3-Oxopalmitoyl-CoA. (S)-3-Hydroxyhexadecanoyl-CoA + NAD+ <=> 3-Oxopalmitoyl-CoA + NADH + H+ (R04737, EC 1.1.1.35). Catalysed by 3-hydroxyacyl-CoA dehydrogenase / enoyl-CoA hydratase / 3-hydroxybutyryl-CoA epimerase: NQV15_17690.
Step 4: 3-Oxopalmitoyl-CoA <=> Tetradecanoyl-CoA + Acetyl-CoA. Tetradecanoyl-CoA + Acetyl-CoA <=> CoA + 3-Oxopalmitoyl-CoA (R03991, EC 2.3.1.16). Catalysed by acetyl-CoA acyltransferase: NQV15_07745.
Step 5: Tetradecanoyl-CoA => trans-Tetradec-2-enoyl-CoA. Tetradecanoyl-CoA + FAD <=> trans-Tetradec-2-enoyl-CoA + FADH2 (R03990, EC 1.3.3.6, 1.3.8.7, 1.3.8.8). Catalysed by acyl-CoA oxidase: NQV15_16315; acyl-CoA dehydrogenase: NQV15_07790, NQV15_08685, NQV15_08950, NQV15_15630, NQV15_17020, NQV15_17510; long-chain-acyl-CoA dehydrogenase: NQV15_05175, NQV15_17705.
Step 6: trans-Tetradec-2-enoyl-CoA <=> (S)-3-Hydroxytetradecanoyl-CoA. (S)-3-Hydroxytetradecanoyl-CoA <=> trans-Tetradec-2-enoyl-CoA + H2O (R04740, EC 4.2.1.17). Catalysed by enoyl-CoA hydratase: NQV15_00260, NQV15_12965; 3-hydroxyacyl-CoA dehydrogenase / enoyl-CoA hydratase / 3-hydroxybutyryl-CoA epimerase: NQV15_17690.
Step 7: (S)-3-Hydroxytetradecanoyl-CoA <=> 3-Oxotetradecanoyl-CoA. (S)-3-Hydroxytetradecanoyl-CoA + NAD+ <=> 3-Oxotetradecanoyl-CoA + NADH (R04739, EC 1.1.1.35). Catalysed by 3-hydroxyacyl-CoA dehydrogenase / enoyl-CoA hydratase / 3-hydroxybutyryl-CoA epimerase: NQV15_17690.
Step 8: 3-Oxotetradecanoyl-CoA <=> Lauroyl-CoA + Acetyl-CoA. Lauroyl-CoA + Acetyl-CoA <=> CoA + 3-Oxotetradecanoyl-CoA (R03858, EC 2.3.1.16). Catalysed by acetyl-CoA acyltransferase: NQV15_07745.
Step 9: Lauroyl-CoA => 2-trans-Dodecenoyl-CoA. Lauroyl-CoA + FAD <=> 2-trans-Dodecenoyl-CoA + FADH2 (R03857, EC 1.3.3.6, 1.3.8.7, 1.3.8.8). Catalysed by acyl-CoA oxidase: NQV15_16315; acyl-CoA dehydrogenase: NQV15_07790, NQV15_08685, NQV15_08950, NQV15_15630, NQV15_17020, NQV15_17510; long-chain-acyl-CoA dehydrogenase: NQV15_05175, NQV15_17705.
Step 10: 2-trans-Dodecenoyl-CoA <=> (S)-3-Hydroxydodecanoyl-CoA. (S)-3-Hydroxydodecanoyl-CoA <=> 2-trans-Dodecenoyl-CoA + H2O (R04170, EC 4.2.1.17). Catalysed by enoyl-CoA hydratase: NQV15_00260, NQV15_12965; 3-hydroxyacyl-CoA dehydrogenase / enoyl-CoA hydratase / 3-hydroxybutyryl-CoA epimerase: NQV15_17690.
Step 11: (S)-3-Hydroxydodecanoyl-CoA <=> 3-Oxododecanoyl-CoA. (S)-3-Hydroxydodecanoyl-CoA + NAD+ <=> 3-Oxododecanoyl-CoA + NADH + H+ (R04741, EC 1.1.1.35). Catalysed by 3-hydroxyacyl-CoA dehydrogenase / enoyl-CoA hydratase / 3-hydroxybutyryl-CoA epimerase: NQV15_17690.
Step 12: 3-Oxododecanoyl-CoA <=> Decanoyl-CoA + Acetyl-CoA. Decanoyl-CoA + Acetyl-CoA <=> CoA + 3-Oxododecanoyl-CoA (R04742, EC 2.3.1.16). Catalysed by acetyl-CoA acyltransferase: NQV15_07745.
Step 13: Decanoyl-CoA => trans-Dec-2-enoyl-CoA. Decanoyl-CoA + FAD <=> trans-Dec-2-enoyl-CoA + FADH2 (R04754, EC 1.3.3.6, 1.3.8.7, 1.3.8.8). Catalysed by acyl-CoA oxidase: NQV15_16315; acyl-CoA dehydrogenase: NQV15_07790, NQV15_08685, NQV15_08950, NQV15_15630, NQV15_17020, NQV15_17510; long-chain-acyl-CoA dehydrogenase: NQV15_05175, NQV15_17705.
Step 14: trans-Dec-2-enoyl-CoA <=> (S)-Hydroxydecanoyl-CoA. (S)-Hydroxydecanoyl-CoA <=> trans-Dec-2-enoyl-CoA + H2O (R04744, EC 4.2.1.17). Catalysed by enoyl-CoA hydratase: NQV15_00260, NQV15_12965; 3-hydroxyacyl-CoA dehydrogenase / enoyl-CoA hydratase / 3-hydroxybutyryl-CoA epimerase: NQV15_17690.
Step 15: (S)-Hydroxydecanoyl-CoA <=> 3-Oxodecanoyl-CoA. Reaction R04743. No gene is listed for this step.
Step 16: 3-Oxodecanoyl-CoA <=> Octanoyl-CoA + Acetyl-CoA. Octanoyl-CoA + Acetyl-CoA <=> CoA + 3-Oxodecanoyl-CoA (R03778, EC 2.3.1.16). Catalysed by acetyl-CoA acyltransferase: NQV15_07745.
Step 17: Octanoyl-CoA => trans-Oct-2-enoyl-CoA. Octanoyl-CoA + FAD <=> trans-Oct-2-enoyl-CoA + FADH2 (R03777, EC 1.3.3.6, 1.3.8.7, 1.3.8.8). Catalysed by acyl-CoA oxidase: NQV15_16315; acyl-CoA dehydrogenase: NQV15_07790, NQV15_08685, NQV15_08950, NQV15_15630, NQV15_17020, NQV15_17510; long-chain-acyl-CoA dehydrogenase: NQV15_05175, NQV15_17705.
Step 18: trans-Oct-2-enoyl-CoA <=> (S)-3-Hydroxyoctanoyl-CoA. (S)-3-Hydroxyoctanoyl-CoA <=> trans-Oct-2-enoyl-CoA + H2O (R04746, EC 4.2.1.17). Catalysed by enoyl-CoA hydratase: NQV15_00260, NQV15_12965; 3-hydroxyacyl-CoA dehydrogenase / enoyl-CoA hydratase / 3-hydroxybutyryl-CoA epimerase: NQV15_17690.
Step 19: (S)-3-Hydroxyoctanoyl-CoA <=> 3-Oxooctanoyl-CoA. (S)-3-Hydroxyoctanoyl-CoA + NAD+ <=> 3-Oxooctanoyl-CoA + NADH + H+ (R04745, EC 1.1.1.35). Catalysed by 3-hydroxyacyl-CoA dehydrogenase / enoyl-CoA hydratase / 3-hydroxybutyryl-CoA epimerase: NQV15_17690.
Step 20: 3-Oxooctanoyl-CoA <=> Hexanoyl-CoA + Acetyl-CoA. Hexanoyl-CoA + Acetyl-CoA <=> CoA + 3-Oxooctanoyl-CoA (R04747, EC 2.3.1.16). Catalysed by acetyl-CoA acyltransferase: NQV15_07745.
Step 21: Hexanoyl-CoA => trans-Hex-2-enoyl-CoA. Hexanoyl-CoA + FAD <=> trans-Hex-2-enoyl-CoA + FADH2 (R04751, EC 1.3.3.6, 1.3.8.7, 1.3.8.8). Catalysed by acyl-CoA oxidase: NQV15_16315; acyl-CoA dehydrogenase: NQV15_07790, NQV15_08685, NQV15_08950, NQV15_15630, NQV15_17020, NQV15_17510; long-chain-acyl-CoA dehydrogenase: NQV15_05175, NQV15_17705.
Step 22: trans-Hex-2-enoyl-CoA <=> (S)-Hydroxyhexanoyl-CoA. (S)-Hydroxyhexanoyl-CoA <=> trans-Hex-2-enoyl-CoA + H2O (R04749, EC 4.2.1.17). Catalysed by enoyl-CoA hydratase: NQV15_00260, NQV15_12965; 3-hydroxyacyl-CoA dehydrogenase / enoyl-CoA hydratase / 3-hydroxybutyryl-CoA epimerase: NQV15_17690.
Step 23: (S)-Hydroxyhexanoyl-CoA <=> 3-Oxohexanoyl-CoA. (S)-Hydroxyhexanoyl-CoA + NAD+ <=> 3-Oxohexanoyl-CoA + NADH + H+ (R04748, EC 1.1.1.35). Catalysed by 3-hydroxyacyl-CoA dehydrogenase / enoyl-CoA hydratase / 3-hydroxybutyryl-CoA epimerase: NQV15_17690.
Step 24: 3-Oxohexanoyl-CoA <=> Butanoyl-CoA + Acetyl-CoA. Acetyl-CoA + Butanoyl-CoA <=> CoA + 3-Oxohexanoyl-CoA (R01177, EC 2.3.1.16, 2.3.1.9). Catalysed by acetyl-CoA C-acetyltransferase: NQV15_05180, NQV15_08300, NQV15_13015, NQV15_16220, NQV15_16770, NQV15_16855, NQV15_16860, NQV15_17165, NQV15_17695; acetyl-CoA acyltransferase: NQV15_07745.
Step 25: Butanoyl-CoA <=> Crotonoyl-CoA. Butanoyl-CoA + FAD <=> FADH2 + Crotonoyl-CoA (R01175, EC 1.3.3.6, 1.3.8.7). Catalysed by acyl-CoA oxidase: NQV15_16315; acyl-CoA dehydrogenase: NQV15_07790, NQV15_08685, NQV15_08950, NQV15_15630, NQV15_17020, NQV15_17510.
Step 26: Crotonoyl-CoA <=> (S)-3-Hydroxybutanoyl-CoA. (S)-3-Hydroxybutanoyl-CoA <=> Crotonoyl-CoA + H2O (R03026, EC 4.2.1.17). Catalysed by enoyl-CoA hydratase: NQV15_00260, NQV15_12965; 3-hydroxyacyl-CoA dehydrogenase / enoyl-CoA hydratase / 3-hydroxybutyryl-CoA epimerase: NQV15_17690.
Step 27: (S)-3-Hydroxybutanoyl-CoA <=> Acetoacetyl-CoA. (S)-3-Hydroxybutanoyl-CoA + NAD+ <=> Acetoacetyl-CoA + NADH + H+ (R01975, EC 1.1.1.35). Catalysed by 3-hydroxyacyl-CoA dehydrogenase / enoyl-CoA hydratase / 3-hydroxybutyryl-CoA epimerase: NQV15_17690.
Step 28: Acetoacetyl-CoA <=> Acetyl-CoA. 2 Acetyl-CoA <=> CoA + Acetoacetyl-CoA (R00238, EC 2.3.1.16, 2.3.1.9). Catalysed by acetyl-CoA C-acetyltransferase: NQV15_05180, NQV15_08300, NQV15_13015, NQV15_16220, NQV15_16770, NQV15_16855, NQV15_16860, NQV15_17165, NQV15_17695; acetyl-CoA acyltransferase: NQV15_07745.

## Fatty acid biosynthesis, initiation (module M00082, partly present)
Step 1: Acetyl-CoA => Malonyl-CoA. ATP + Acetyl-CoA + HCO3- <=> ADP + Orthophosphate + Malonyl-CoA (R00742, EC 6.4.1.2). Catalysed by acetyl-CoA carboxylase, biotin carboxylase subunit: NQV15_07645, NQV15_07760; acetyl-CoA/propionyl-CoA/long-chain acyl-CoA carboxylase, biotin carboxylase, biotin carboxyl carrier protein: NQV15_00345, NQV15_14235.
Step 2: Malonyl-CoA => Malonyl-[acyl-carrier protein]. Malonyl-CoA + Acyl-carrier protein <=> CoA + Malonyl-[acyl-carrier protein] (R01626, EC 2.3.1.-). Catalysed by fatty acid synthase, bacteria type: NQV15_05190.
Step 3: From the substrate of step 1: Acetyl-CoA => Acetyl-[acyl-carrier protein]. Acetyl-CoA + Acyl-carrier protein <=> CoA + Acetyl-[acyl-carrier protein] (R01624, EC 2.3.1.-). Catalysed by fatty acid synthase, bacteria type: NQV15_05190.
Step 4: Acetyl-[acyl-carrier protein] + Malonyl-[acyl-carrier protein] => Acetoacetyl-[acp]. Reaction R04355 (NQV15_05190), as in step 1 of module M00083.

## Further reactions
(6Z,9Z,12Z,15Z,18Z,21Z)-Tetracosahexaenoyl-CoA => (2E,6Z,9Z,12Z,15Z,18Z,21Z)-Tetracosaheptaenoyl-CoA. (6Z,9Z,12Z,15Z,18Z,21Z)-Tetracosahexaenoyl-CoA + Oxygen <=> (2E,6Z,9Z,12Z,15Z,18Z,21Z)-Tetracosaheptaenoyl-CoA + Hydrogen peroxide (R07934, EC 1.3.3.6). Catalysed by acyl-CoA oxidase: NQV15_16315.
(6Z,9Z,12Z,15Z,18Z)-Tetracosapentaenoyl-CoA => (2E,6Z,9Z,12Z,15Z,18Z)-Tetracosahexaenoyl-CoA. (6Z,9Z,12Z,15Z,18Z)-Tetracosapentaenoyl-CoA + Oxygen <=> (2E,6Z,9Z,12Z,15Z,18Z)-Tetracosahexaenoyl-CoA + Hydrogen peroxide (R07950, EC 1.3.3.6). Catalysed by acyl-CoA oxidase: NQV15_16315.
Hexadecanoic acid => Palmitoyl-CoA. ATP + Hexadecanoic acid + CoA <=> AMP + Palmitoyl-CoA + Diphosphate (R01280, EC 6.2.1.3). Catalysed by long-chain-fatty-acid---CoA ligase: NQV15_01630, NQV15_05760, NQV15_06810, NQV15_08940, NQV15_15960.
Hexadecanoyl-[acp] => 3-Oxostearoyl-[acp]. Hexadecanoyl-[acp] + Malonyl-[acyl-carrier protein] <=> 3-Oxostearoyl-[acp] + Acyl-carrier protein + CO2 (R07762, EC 2.3.1.-). Catalysed by fatty acid synthase, bacteria type: NQV15_05190.
3-Oxostearoyl-[acp] => (3R)-3-Hydroxyoctadecanoyl-[acyl-carrier protein]. 3-Oxostearoyl-[acp] + NADPH + H+ <=> (3R)-3-Hydroxyoctadecanoyl-[acyl-carrier protein] + NADP+ (R07763, EC 1.1.1.100, 2.3.1.-). Catalysed by 3-oxoacyl-[acyl-carrier protein] reductase: NQV15_01780, NQV15_03840, fabG, NQV15_07585, NQV15_07795, NQV15_08295; fatty acid synthase, bacteria type: NQV15_05190.
(3R)-3-Hydroxyoctadecanoyl-[acyl-carrier protein] => (2E)-Octadecenoyl-[acp]. (3R)-3-Hydroxyoctadecanoyl-[acyl-carrier protein] <=> (2E)-Octadecenoyl-[acp] + H2O (R07764, EC 2.3.1.-). Catalysed by fatty acid synthase, bacteria type: NQV15_05190.
(2E)-Octadecenoyl-[acp] => Octadecanoyl-[acyl-carrier protein]. (2E)-Octadecenoyl-[acp] + NADH + H+ <=> Octadecanoyl-[acyl-carrier protein] + NAD+ (R07765, EC 2.3.1.-). Catalysed by fatty acid synthase, bacteria type: NQV15_05190.
Hexadecanoyl-[acp] => Palmitoyl-CoA. Hexadecanoyl-[acp] + CoA <=> Palmitoyl-CoA + Acyl-carrier protein (R10700, EC 2.3.1.-). Catalysed by fatty acid synthase, bacteria type: NQV15_05190.
Links Stearoyl-CoA and Oleoyl-CoA. Stearoyl-CoA + NADPH + H+ + Oxygen <=> Oleoyl-CoA + NADP+ + 2 H2O (R12048, EC 1.14.19.-). Catalysed by NADPH-dependent stearoyl-CoA 9-desaturase: NQV15_06410.

## Modules complete in this genome
beta-Oxidation, acyl-CoA synthesis (M00086)
Fatty acid biosynthesis, elongation (M00083)
beta-Oxidation (M00087)
